Purine synthesis in Alcaligenes faecalis subsp. faecalis NBRC 13111
Subsystem of AGORA 1.03 Alcaligenes faecalis subsp. faecalis NBRC 13111, a genome-scale metabolic model of Alcaligenes faecalis subsp. faecalis NBRC 13111. It holds 12 reactions and 12 genes.

1. adenylsuccinate lyase, EC 4.3.2.2
   N6-(1,2-Dicarboxyethyl)-AMP <=> AMP + Fumarate  (cytosol)
   Genes: g.239717.CDS.225 or g.239717.CDS.225

2. adenylosuccinate lyase, EC 4.3.2.2
   (S)-2-[5-Amino-1-(5-phospho-D-ribosyl)imidazole-4-carboxamido]succinate <=> 5-Amino-1-(5-Phospho-D-ribosyl)imidazole-4-carboxamide + Fumarate  (cytosol)
   Genes: g.239717.CDS.225 or g.239717.CDS.225

3. Phosphoribosylaminoimidazolecarboxamide Formyltransferase, EC 2.1.2.3
   10-Formyltetrahydrofolate + 5-Amino-1-(5-Phospho-D-ribosyl)imidazole-4-carboxamide <=> 5-Formamido-1-(5-phospho-D-ribosyl)imidazole-4-carboxamide + 5,6,7,8-Tetrahydrofolate  (cytosol)
   Genes: g.239717.CDS.2779 and g.239717.CDS.2779

4. IMP Cyclohydrolase, EC 2.1.2.3, 3.5.4.10
   H2O + IMP <=> 5-Formamido-1-(5-phospho-D-ribosyl)imidazole-4-carboxamide  (cytosol)
   Genes: g.239717.CDS.2779 and g.239717.CDS.2779

5. Glutamine Phosphoribosyldiphosphate Amidotransferase, EC 2.4.2.14
   L-glutamine + H2O + 5-Phospho-alpha-D-ribose 1-diphosphate => L-glutamate(1-) + Diphosphate + 5-Phospho-beta-D-ribosylamine  (cytosol)
   Genes: g.239717.CDS.738 or g.239717.CDS.3652

6. phosphoribosylglycinamide synthetase
   ATP + Glycine + 5-Phospho-beta-D-ribosylamine => ADP + N1-(5-Phospho-D-ribosyl)glycinamide + H+ + phosphate  (cytosol)
   Genes: g.239717.CDS.450

7. phosphoribosylglycinamide formyltransferase, irreversible
   10-Formyltetrahydrofolate + N1-(5-Phospho-D-ribosyl)glycinamide => N2-Formyl-N1-(5-phospho-D-ribosyl)glycinamide + H+ + 5,6,7,8-Tetrahydrofolate  (cytosol)
   Genes: g.239717.CDS.3366 or g.239717.CDS.3366

8. Phosphoribosylformylglycinamidine Synthase, EC 6.3.5.3
   ATP + N2-Formyl-N1-(5-phospho-D-ribosyl)glycinamide + L-glutamine + H2O => ADP + 2-(Formamido)-N1-(5-phospho-D-ribosyl)acetamidine + L-glutamate(1-) + H+ + phosphate  (cytosol)
   Genes: g.239717.CDS.838 and unknown gene and g.239717.CDS.838

9. phosphoribosylaminoimidazole synthase, EC 6.3.3.1
   ATP + 2-(Formamido)-N1-(5-phospho-D-ribosyl)acetamidine => ADP + 5-amino-1-(5-phospho-D-ribosyl)imidazole + 2 H+ + phosphate  (cytosol)
   Genes: g.239717.CDS.1634 or g.239717.CDS.1634

10. Phosphoribosylaminoimidazole carboxylase
   5-amino-1-(5-phospho-D-ribosyl)imidazole + ATP + Bicarbonate => 5-amino-1-(5-phospho-D-ribosyl)imidazole-4-carboxylate + ADP + H+ + phosphate  (cytosol)
   Genes: g.239717.CDS.1541 and g.239717.CDS.1099

11. phosphoribosylaminoimidazolesuccinocarboxamide synthase, EC 6.3.2.6
   5-amino-1-(5-phospho-D-ribosyl)imidazole-4-carboxylate + L-aspartate(1-) + ATP => (S)-2-[5-Amino-1-(5-phospho-D-ribosyl)imidazole-4-carboxamido]succinate + ADP + H+ + phosphate  (cytosol)
   Genes: g.239717.CDS.1619 or g.239717.CDS.1634

12. GAR transformylase-T, EC 2.1.2, 2.1.2.-
   ATP + Formate + N1-(5-Phospho-D-ribosyl)glycinamide => ADP + N2-Formyl-N1-(5-phospho-D-ribosyl)glycinamide + H+ + phosphate  (cytosol)
   Genes: g.239717.CDS.349

Genes: g.239717.CDS.225, g.239717.CDS.2779, g.239717.CDS.1541, g.239717.CDS.1099, g.239717.CDS.3366, g.239717.CDS.349, g.239717.CDS.738, g.239717.CDS.3652, g.239717.CDS.450, g.239717.CDS.1634, g.239717.CDS.1619, g.239717.CDS.838